Two-component system - Chromobacterium sp. Rain0013
KEGG pathway chru02020
Organism: Chromobacterium sp. Rain0013 (Prokaryotes > Bacteria > Betaproteobacteria > Chromobacterium)
Projected from a reference pathway through KEGG orthologs, so not all of it need apply to this organism.
Only part of this genome's gene assignments is listed here.
Class: Environmental Information Processing > Signal transduction

Two-component signal transduction systems enable bacteria to sense, respond, and adapt to changes in their environment or in their intracellular state. Each two-component system consists of a sensor protein-histidine kinase (HK) and a response regulator (RR). In the prototypical two-component pathway, the sensor HK phosphorylates its own conserved His residue in response to a signal(s) in the environment. Subsequently, the phosphoryl group of HK is transferred onto a specific Asp residue on the RR. The activated RR can then effect changes in cellular physiology, often by regulating gene expression. Two-component pathways thus often enable cells to sense and respond to stimuli by inducing changes in transcription.

[Interactions and regulation (reference wiring, genes placed by orthology)]
- Orthophosphate is linked to phoR (relation type not given).
- phoR activates phoB by phosphorylation.
- Potassium cation is linked to DXT74_03105 [envZ] (relation type not given).
- DXT74_02220 [qseB] induces expression of motA.
- DXT74_15150 [dctR] induces expression of DXT74_22335 [dctM].

[Genes]
- narH (DXT74_19035): nitrate reductase / nitrite oxidoreductase, beta subunit [K00371; EC 1.7.5.1, 1.7.99.-]
- narI (DXT74_19025): nitrate reductase gamma subunit [K00374; EC 1.7.5.1, 1.7.99.-]
- ccoO (DXT74_21030): cytochrome c oxidase cbb3-type subunit II [K00405]
- ccoP (DXT74_21040): cytochrome c oxidase cbb3-type subunit III [K00406]
- DXT74_14510: protein-glutamate O-methyltransferase CheR [K00575; EC 2.1.1.80]
- flgM (DXT74_07160): negative regulator of flagellin synthesis FlgM [K02398]
- flgM (DXT74_10415): negative regulator of flagellin synthesis FlgM [K02398]
- motA (DXT74_17065): flagellar motor stator protein MotA [K02556]
- DXT74_14515: chemotaxis response regulator protein-glutamate methylesterase [K03412; EC 3.1.1.61, 3.5.1.44]
- uraH (DXT74_01655): 5-hydroxyisourate hydrolase [K07127; EC 3.5.2.17]
- phoR (DXT74_04600): two-component system, OmpR family, phosphate regulon sensor histidine kinase PhoR [K07636; EC 2.7.13.3]
- DXT74_03105: HAMP domain-containing protein [K07638; EC 2.7.13.3]
- DXT74_05610: two-component sensor histidine kinase [K07639; EC 2.7.13.3]
- phoB (DXT74_04595): two-component system, OmpR family, phosphate regulon response regulator PhoB [K07657]
- DXT74_02220: response regulator [K07666]
- ntrC (DXT74_09270): two-component system, NtrC family, nitrogen regulation response regulator GlnG [K07712]
- DXT74_03895: cytochrome C biogenesis protein CcsA [K08738]
- DXT74_01515: ABC transporter permease subunit [K10002]
- DXT74_10410: Crp/Fnr family transcriptional regulator [K10914]
- DXT74_22335: C4-dicarboxylate ABC transporter permease [K11690]
- DXT74_15150: two-component system, LuxR family, response regulator DctR [K11712]
